One subsystem of The Consensus Genome-Scale Metabolic Model of Yeast (hongzhonglu/digital_cell_course), a genome-scale metabolic model of Saccharomyces cerevisiae S288C: 51 reactions and 25 genes.

reaction | equation | compartment | EC | gene rule | PMID
carbamoyl-phosphate synthase (glutamine-hydrolysing) | 2 ATP + bicarbonate + H2O + L-glutamine => 2 ADP + carbamoyl phosphate + 2 H+ + L-glutamate + phosphate | cytoplasm | 2.1.3.2, 6.3.5.5 | URA2 [YJL130C] and CPA2 [YJR109C] and CPA1 [YOR303W] | -
aspartate carbamoyltransferase | carbamoyl phosphate + L-aspartate => H+ + N-carbamoyl-L-aspartate + phosphate | cytoplasm | 2.1.3.2, 6.3.5.5 | URA2 [YJL130C] | -
dihydroorotase | (S)-dihydroorotate + H2O <=> H+ + N-carbamoyl-L-aspartate | cytoplasm | 3.5.2.3 | URA4 [YLR420W] | 2897615
dCMP deaminase | dCMP + H+ + H2O <=> ammonium + dUMP | cytoplasm | 3.5.4.12 | DCD1 [YHR144C] | -
thymidylate synthase | 5,10-methylenetetrahydrofolate + dUMP => dihydrofolic acid + dTMP | cytoplasm | 2.1.1.45 | CDC21 [YOR074C] | -
5'-nucleotidase (dTMP) | dTMP + H2O => phosphate + thymidine | cytoplasm | - | YGK1 [YGL101W] or YBR242W | -
thymidine kinase (ATP:thymidine) | ATP + thymidine => ADP + dTMP + H+ | cytoplasm | - | - | -
uridylate kinase (dUMP) | ATP + dUMP => ADP + dUDP | cytoplasm | 2.7.4.14 | URA6 [YKL024C] | -
nucleoside diphosphate kinase | ATP + dUDP <=> ADP + dUTP | cytoplasm | 2.7.4.6 | YNK1 [YKL067W] | -
dUTP diphosphatase | dUTP + H2O => diphosphate + dUMP + H+ | cytoplasm | 3.6.1.23 | HAM1 [YJR069C] or DUT1 [YBR252W] | -
5'-nucleotidase (dUMP) | dUMP + H2O => 2'-deoxyuridine + phosphate | cytoplasm | - | - | -
deoxyuridine kinase (ATP:deoxyuridine) | 2'-deoxyuridine + ATP => ADP + dUMP + H+ | cytoplasm | - | - | -
dihydoorotic acid dehydrogenase | (S)-dihydroorotate + fumarate => orotate + succinate | cytoplasm | 1.3.98.1 | URA1 [YKL216W] | 1409592
orotate phosphoribosyltransferase | diphosphate + orotidine 5'-(dihydrogen phosphate) <=> orotate + PRPP | cytoplasm | 2.4.2.10 | URA5 [YML106W] or URA10 [YMR271C] | -
uracil phosphoribosyltransferase | PRPP + uracil => diphosphate + UMP | cytoplasm | 2.4.2.9 | FUR1 [YHR128W] | -
UMP kinase | ATP + UMP => ADP + UDP | cytoplasm | 2.7.4.14 | URA6 [YKL024C] | -
nucleoside diphosphate kinase | ATP + dTDP => ADP + dTTP | cytoplasm | 2.7.4.6 | YNK1 [YKL067W] | -
nucleoside-diphosphate kinase (ATP:UDP) | ATP + UDP => ADP + UTP | cytoplasm | 2.7.4.6 | YNK1 [YKL067W] | -
CTP synthase (glutamine) | ATP + H2O + L-glutamine + UTP => ADP + CTP + 2 H+ + L-glutamate + phosphate | cytoplasm | 6.3.4.2 | URA7 [YBL039C] or URA8 [YJR103W] | -
ribonucleoside-triphosphate reductase (CTP) | CTP + H+ + TRX1 => dCTP + H2O + TRX1 disulphide | cytoplasm | - | TRX2 [YGR209C] | -
dCTP deaminase | dCTP + H+ + H2O => ammonium + dUTP | cytoplasm | 3.5.4.12 | DCD1 [YHR144C] | -
CTP synthase (NH3) | ammonium + ATP + UTP => ADP + CTP + 2 H+ + phosphate | cytoplasm | 6.3.4.2 | URA7 [YBL039C] or URA8 [YJR103W] | -
ribonucleoside-triphosphate reductase (UTP) | H+ + UTP + TRX1 => dUTP + H2O + TRX1 disulphide | cytoplasm | - | TRX2 [YGR209C] | -
orotidine-5'-phosphate decarboxylase | H+ + orotidine 5'-(dihydrogen phosphate) => CO2 + UMP | cytoplasm | 4.1.1.23 | URA3 [YEL021W] | -
ribonucleotide reductase | CDP + H+ + TRX1 => dCDP + H2O + TRX1 disulphide | nucleus | 1.17.4.1 | RNR1 [YER070W] or RNR4 [YGR180C] or RNR3 [YIL066C] or RNR2 [YJL026W] | -
UMP kinase | ATP + UMP => ADP + UDP | nucleus | 2.7.4.14 | URA6 [YKL024C] | -
uridylate kinase (dUMP) | ATP + dUMP => ADP + dUDP | nucleus | 2.7.4.14 | URA6 [YKL024C] | -
5'-nucleotidase (dCMP) | dCMP + H2O => deoxycytidine + phosphate | cytoplasm | - | YGK1 [YGL101W] or YBR242W | -
CMP nucleosidase | CMP + H2O => cytosine + ribose-5-phosphate | cytoplasm | - | - | -
cytosine deaminase | cytosine + H+ + H2O => ammonium + uracil | cytoplasm | 3.5.4.1 | FCY1 [YPR062W] | -
pyrimidine-nucleoside phosphorylase (uracil) | phosphate + uridine <=> alpha-D-ribose 1-phosphate(2-) + uracil | cytoplasm | - | - | -
cytidylate kinase (CMP) | ATP + CMP => ADP + CDP | cytoplasm | - | URA6 [YKL024C] | -
nucleoside diphosphate kinase | ATP + CDP => ADP + CTP | cytoplasm | 2.7.4.6 | YNK1 [YKL067W] | -
ribonucleotide reductase | CDP + H+ + TRX1 => dCDP + H2O + TRX1 disulphide | cytoplasm | 1.17.4.1 | RNR1 [YER070W] or RNR4 [YGR180C] or RNR3 [YIL066C] or RNR2 [YJL026W] | -
nucleoside diphosphate kinase | ATP + dCDP => ADP + dCTP | cytoplasm | 2.7.4.6 | YNK1 [YKL067W] | -
cytidylate kinase (dCMP) | ATP + dCMP <=> ADP + dCDP | cytoplasm | - | URA6 [YKL024C] | -
alkaline phosphatase | H2O + uridine 2'-phosphate => phosphate + uridine | cytoplasm | 3.1.3.- | - | -
Uridine 3'-monophosphate phosphohydrolase | H2O + 3'-UMP => phosphate + uridine | cytoplasm | 3.1.3.6 | - | -
alkaline phosphatase | H2O + cytidine 2'-phosphate => cytidine + phosphate | cytoplasm | 3.1.3.- | - | -
deoxynucleotide 3'-phosphatase | H2O + thymidine 3'-monophosphate => phosphate + thymidine | cytoplasm | 3.1.3.34 | - | -
nucleotide-specific phosphatase (thymidine 5'-monophosphate) | H2O + thymidine 5'-monophosphate => phosphate + thymidine | cytoplasm | - | - | -
5-methylcytosine deaminase | H+ + H2O + 5-methylcytosine => ammonium + thymine | cytoplasm | 3.5.4.1 | FCY1 [YPR062W] | -
nucleoside diphosphate kinase | ATP + CDP => ADP + CTP | mitochondrion | 2.7.4.6 | YNK1 [YKL067W] | -
nucleoside diphosphate kinase | ATP + dADP => ADP + dATP | mitochondrion | 2.7.4.6 | YNK1 [YKL067W] | -
nucleoside diphosphate kinase | ATP + dCDP => ADP + dCTP | mitochondrion | 2.7.4.6 | YNK1 [YKL067W] | -
nucleoside diphosphate kinase | ATP + dGDP => ADP + dGTP | mitochondrion | 2.7.4.6 | YNK1 [YKL067W] | -
nucleoside diphosphate kinase | ATP + dTDP => ADP + dTTP | mitochondrion | 2.7.4.6 | YNK1 [YKL067W] | -
nucleoside diphosphate kinase | ATP + GDP => ADP + GTP | mitochondrion | 2.7.4.6 | YNK1 [YKL067W] | -
nucleoside diphosphate kinase | ATP + IDP => ADP + ITP | mitochondrion | 2.7.4.6 | YNK1 [YKL067W] | -
nucleoside diphosphate kinase | ATP + dIDP <=> ADP + dITP | mitochondrion | 2.7.4.6 | YNK1 [YKL067W] | -
nucleoside diphosphate kinase | ATP + dUDP <=> ADP + dUTP | mitochondrion | 2.7.4.6 | YNK1 [YKL067W] | -

Subsystem: Pyrimidine metabolism